One subsystem of Rpom_02 (C-CoMP-STC/rpom-fba), a genome-scale metabolic model of an organism or community that the file does not name: 6 reactions.
The model file names no subsystems; reactions are grouped by the subsystem or pathway that their identifiers have in BiGG, VMH, KEGG or MetaCyc, so a group may be only a fragment of its pathway.

- 2 ADP + cyclohex-1,5-diene-1-carbonyl-CoA + 2 an oxidized ferredoxin [iron-sulfur] cluster + 2 phosphate ⇌ 2 ATP + benzoyl-CoA + 2 a reduced ferredoxin [iron-sulfur] cluster + 2 H2O in the cytosol. benzoyl-CoA reductase (EC 1.3.7.8), no gene assigned.
- 4-Hydroxybenzoate + ATP + coenzyme A → AMP + 4-hydroxybenzoyl-CoA + diphosphate in the cytosol. 4-Hydroxybenzoate:CoA ligase (AMP-forming) (EC 6.2.1.27), no gene assigned.
- ATP + benzoate + coenzyme A → AMP + benzoyl-CoA + diphosphate in the cytosol. Benzoate:CoA ligase (AMP-forming) (EC 6.2.1.25), no gene assigned.
- ATP + coenzyme A + phenylacetate → AMP + phenylacetyl-CoA + diphosphate in the cytosol. Phenylacetate:CoA ligase (EC 6.2.1.30), no gene assigned.
- 2-carboxymethyl-3-hydroxyphenylpropanoyl-CoA ⇌ (E)-2-benzylidenesuccinyl-CoA + H2O in the cytosol. rxn03878 (EC 4.2.1.17), no gene assigned.
- 2-carboxymethyl-3-hydroxyphenylpropanoyl-CoA + NAD+ ⇌ benzoylsuccinyl-CoA + NADH + H+ in the cytosol. (3S)-3-Hydroxyacyl-CoA:NAD+ oxidoreductase (EC 1.1.1.35), no gene assigned.

Subsystem: anaerobic aromatic compound degradation (Thauera aromatica)